# Lysine biosynthesis - Saccharolobus islandicus M.14.25
KEGG pathway sia00300
Organism: Saccharolobus islandicus M.14.25 (Prokaryotes > Archaea > Thermoproteota > Saccharolobus)
Genes are placed on KEGG's reference pathway by orthology. The organism may not use every step.
Class: Metabolism > Amino acid metabolism

Lysine biosynthesis, mediated by LysW, 2-aminoadipate => lysine (module M00031, complete in this genome)
1. L-2-Aminoadipate => LysW-gamma-L-alpha-aminoadipate. L-2-Aminoadipate + alpha-Aminoadipate carrier protein LysW + ATP <=> LysW-gamma-L-alpha-aminoadipate + ADP + Orthophosphate (R09775, EC 6.3.2.43). Catalysed by [lysine-biosynthesis-protein LysW]---L-2-aminoadipate ligase: M1425_1980.
2. LysW-gamma-L-alpha-aminoadipate => LysW-gamma-L-alpha-aminoadipyl 6-phosphate. LysW-gamma-L-alpha-aminoadipate + ATP <=> LysW-gamma-L-alpha-aminoadipyl 6-phosphate + ADP (R09776, EC 2.7.2.17). Catalysed by [amino group carrier protein]-L-2-aminoadipate/L-glutamate 6-kinase: M1425_1983.
3. LysW-gamma-L-alpha-aminoadipyl 6-phosphate => LysW-gamma-L-alpha-aminoadipate 6-semialdehyde. LysW-gamma-L-alpha-aminoadipyl 6-phosphate + NADPH + H+ <=> LysW-gamma-L-alpha-aminoadipate 6-semialdehyde + NADP+ + Orthophosphate (R09777, EC 1.2.1.103). Catalysed by [amino group carrier protein]-6-phospho-L-2-aminoadipate/5-phospho-L-glutamate reductase: M1425_1984.
4. LysW-gamma-L-alpha-aminoadipate 6-semialdehyde => LysW-gamma-L-lysine. LysW-gamma-L-alpha-aminoadipate 6-semialdehyde + L-Glutamate <=> LysW-gamma-L-lysine + 2-Oxoglutarate (R09778, EC 2.6.1.118). Catalysed by [amino-group carrier protein]-gamma-(L-lysyl/L-ornithyl)-L-glutamate aminotransferase: M1425_1979.
5. LysW-gamma-L-lysine => L-Lysine. LysW-gamma-L-lysine + H2O <=> L-Lysine + alpha-Aminoadipate carrier protein LysW (R09779, EC 3.5.1.130). Catalysed by [amino group carrier protein]-lysine/ornithine hydrolase: M1425_1978.

Further reactions
- 2-Oxoadipate <=> L-2-Aminoadipate. L-2-Aminoadipate + 2-Oxoglutarate <=> 2-Oxoadipate + L-Glutamate (R01939, EC 2.6.1.39). Catalysed by 2-aminoadipate transaminase: M1425_2020.
- L-Aspartate => 4-Phospho-L-aspartate. ATP + L-Aspartate <=> ADP + 4-Phospho-L-aspartate (R00480, EC 2.7.2.4). Catalysed by aspartate kinase: M1425_1341.
- 4-Phospho-L-aspartate => L-Aspartate 4-semialdehyde. L-Aspartate 4-semialdehyde + Orthophosphate + NADP+ <=> 4-Phospho-L-aspartate + NADPH + H+ (R02291, EC 1.2.1.11). Catalysed by aspartate-semialdehyde dehydrogenase: M1425_1342.
- L-Aspartate 4-semialdehyde => (2S,4S)-4-Hydroxy-2,3,4,5-tetrahydrodipicolinate. L-Aspartate 4-semialdehyde + Pyruvate <=> (2S,4S)-4-Hydroxy-2,3,4,5-tetrahydrodipicolinate + H2O (R10147, EC 4.3.3.7). Catalysed by 4-hydroxy-tetrahydrodipicolinate synthase: M1425_0084, M1425_2291, M1425_2321.
- N-Succinyl-LL-2,6-diaminoheptanedioate => LL-2,6-Diaminoheptanedioate. N-Succinyl-LL-2,6-diaminoheptanedioate + H2O <=> Succinate + LL-2,6-Diaminoheptanedioate (R02734, EC 3.5.1.18). Catalysed by succinyl-diaminopimelate desuccinylase: M1425_0573, M1425_1214.
- L-Homoserine <=> L-Aspartate 4-semialdehyde. L-Homoserine + NAD+ <=> L-Aspartate 4-semialdehyde + NADH + H+ (R01773, EC 1.1.1.3). Catalysed by homoserine dehydrogenase: M1425_1479.
- L-Homoserine <=> L-Aspartate 4-semialdehyde. L-Homoserine + NADP+ <=> L-Aspartate 4-semialdehyde + NADPH + H+ (R01775, EC 1.1.1.3). Catalysed by homoserine dehydrogenase: M1425_1479.

Other genes on the map
- M1425_1981: conserved hypothetical protein [K05826]

Modules complete in this genome
- Lysine biosynthesis, mediated by LysW, 2-aminoadipate => lysine (M00031)
